One subsystem of 180311.0 (lanl/friendlyNets), a genome-scale metabolic model of Hespellia stercorisuis: 15 reactions and 14 genes.
The model file names no subsystems; reactions are grouped by the subsystem or pathway that their identifiers have in BiGG, VMH, KEGG or MetaCyc, so a group may be only a fragment of its pathway.

1. N-Acetylneuraminate pyruvate-lyase (N-acetyl-D-mannosamine-forming), EC 2.7.1.59, 4.1.3.3, 4.2.1.66
   Neu5Ac ⇌ N-Acetyl-D-mannosamine + Pyruvate  (cytosol)
   Genes: SHJ54987.1

2. ATP:N-acyl-D-mannosamine 6-phosphotransferase, EC 2.7.1.60
   ATP + N-Acetyl-D-mannosamine → N-Acetylmannosamine 6-phosphate + ADP + H+  (cytosol)
   Genes: SHK06740.1 or SHJ55674.1

3. N-Acetyl-D-glucosamine 6-phosphate 2-epimerase, EC 5.1.3.9
   N-Acetyl-D-glucosamine 6-phosphate ⇌ N-Acetylmannosamine 6-phosphate  (cytosol)
   Genes: SHJ55614.1

4. N-acetyl-D-glucosamine 2-epimerase, EC 2.7.1.59, 5.1.3.8
   N-Acetyl-D-glucosamine ⇌ N-Acetyl-D-mannosamine  (cytosol)
   Genes: SHJ69603.1

5. UDP-N-acetylmuramate:NADP+ oxidoreductase, EC 1.1.1.158, 1.3.1.98
   NADP + UDP-MurNAc ⇌ UDP-N-acetylglucosamine enolpyruvate + NADPH + H+  (cytosol)
   Genes: SHK00033.1

6. chitobiose N-acetylglucosaminohydrolase, EC 3.2.1.52
   Chitobiose + H2O → 2 N-Acetyl-D-glucosamine  (cytosol)
   Genes: SHJ34247.1

7. ATP:N-acetyl-D-glucosamine 6-phosphotransferase, EC 2.7.1.59
   ATP + N-Acetyl-D-glucosamine → ADP + H+ + N-Acetyl-D-glucosamine 6-phosphate  (cytosol)
   Genes: SHK56333.1

8. N-Acetyl-D-glucosamine-6-phosphate amidohydrolase, EC 3.5.1.25
   N-Acetyl-D-glucosamine 6-phosphate + H2O ⇌ Acetate + D-Glucosamine phosphate  (cytosol)
   Genes: SHJ55748.1

9. D-glucosamine-6-phosphate aminohydrolase (ketol isomerizing), EC 3.5.99.6
   H2O + D-Glucosamine phosphate → NH3 + D-fructose-6-phosphate  (cytosol)
   Genes: SHJ55720.1

10. D-Glucosamine 1-phosphate 1,6-phosphomutase, EC 5.4.2.10
   D-Glucosamine1-phosphate ⇌ D-Glucosamine phosphate  (cytosol)
   Genes: SHK00783.1 or SHK19582.1

11. Acetyl-CoA:D-glucosamine-1-phosphate N-acetyltransferase, EC 2.3.1.157
   D-Glucosamine1-phosphate + Acetyl-CoA → N-Acetyl-D-glucosamine1-phosphate + CoA + H+  (cytosol)
   Genes: SHJ97964.1

12. UTP:N-acetyl-alpha-D-glucosamine-1-phosphate uridylyltransferase, EC 2.7.7.23
   UTP + N-Acetyl-D-glucosamine1-phosphate → PPi + UDP-N-acetylglucosamine  (cytosol)
   Genes: SHJ97964.1

13. Phosphoenolpyruvate:UDP-N-acetyl-D-glucosamine 1-carboxyvinyl-transferase, EC 2.5.1.7
   UDP-N-acetylglucosamine + Phosphoenolpyruvate → Phosphate + UDP-N-acetylglucosamine enolpyruvate  (cytosol)
   Genes: SHJ94789.1

14. UDP-N-acetyl-D-glucosamine 4-epimerase, EC 5.1.3.2, 5.1.3.7
   UDP-N-acetylglucosamine → UDP-N-acetyl-D-galactosamine  (cytosol)

15. UDP-N-acetyl-D-glucosamine 2-epimerase, EC 5.1.3.14
   UDP-N-acetylglucosamine → UDP-N-acetyl-D-mannosamine  (cytosol)

Genes: SHJ54987.1, SHJ55748.1, SHK06740.1, SHJ55674.1, SHJ55720.1, SHJ55614.1, SHK00033.1, SHJ94789.1, SHJ34247.1, SHJ97964.1, SHK56333.1, SHJ69603.1, SHK00783.1, SHK19582.1

Subsystem: Amino sugar and nucleotide sugar metabolism